Klebsiella_variicola_Metacyc (JunGeng/Microbiota-D3): methylaspartate cycle
Organism: Klebsiella variicola
7 reactions and 12 genes.

1. glutamate dehydrogenase (NAD-dependent);NAD-dependent glutamate dehydrogenase, EC 1.4.1.2
   L-glutamate + NAD+ + H2O → 2-oxoglutarate + ammonium + NADH + H+  (system)
   Genes: WP_008805096.1

2. fumarase;fumarate hydratase;fumarase C;fumarase A;fumarase B, EC 4.2.1.2
   (S)-malate ⇌ fumarate + H2O  (system)
   Genes: WP_012541399.1 or WP_012541897.1 or WP_012968340.1 or WP_040968471.1

3. succinyl-CoA synthetase (ADP-forming);succinate-CoA ligase;Succinyl-CoA ligase;succinyl-CoA ligase, EC 6.2.1.5
   ATP + CoA + succinate ⇌ ADP + phosphate + succinyl-CoA  (system)
   Genes: WP_002895039.1 or WP_004885990.1

4. malate dehydrogenase;malate dehydrogenase (NAD-linked);malate dehydrogenase (NAD), EC 1.1.1.37
   (S)-malate + NAD+ ⇌ NADH + oxaloacetate + H+  (system)
   Genes: WP_008806678.1

5. citrate synthase, EC 2.3.3.16, 2.3.3.1
   acetyl-CoA + oxaloacetate + H2O → citrate + CoA + H+  (system)
   Genes: WP_008805683.1 or WP_012542569.1

6. citrate hydro-lyase;citrate dehydratase;citrate hydro-lyase (cis-aconitate-forming);aconitase;aconitate hydratase;Cytoplasmic aconitate hydratase
   citrate ⇌ cis-aconitate + H2O  (system)
   Genes: WP_022065863.1 or WP_071891597.1

7. D-threo-isocitrate hydro-lyase (cis-aconitate-forming);aconitate hydratase;aconitase
   cis-aconitate + H2O ⇌ D-threo-isocitrate  (system)
   Genes: WP_022065863.1

Genes: WP_008805096.1, WP_012541399.1, WP_012541897.1, WP_012968340.1, WP_040968471.1, WP_008805683.1, WP_012542569.1, WP_022065863.1, WP_071891597.1, WP_002895039.1, WP_004885990.1, WP_008806678.1